Lactobacillus ozensis DSM 23829 = JCM 17196 (Tjmoutinho/Lactobacillus): Pantothenate and CoA biosynthesis
Organism: Apilactobacillus ozensis DSM 23829 = JCM 17196
10 reactions and 8 genes.
The model file names no subsystems; reactions are grouped by the subsystem or pathway that their identifiers have in BiGG, VMH, KEGG or MetaCyc, so a group may be only a fragment of its pathway.

- ATP + PAN ⇌ ADP + H+ + 4-phosphopantothenate in the cytosol. ATP:pantothenate 4'-phosphotransferase (EC 2.7.1.33), encoded by (1423781_._3_._peg_._888 or 1423781_._3_._peg_._889) or (1423781_._3_._peg_._888 or 1423781_._3_._peg_._889).
- CTP + L-Cysteine + 4-phosphopantothenate → PPi + CMP + 2 H+ + (R)-4'-Phosphopantothenoyl-L-cysteine in the cytosol. (R)-4'-Phosphopantothenate:L-cysteine ligase (EC 6.3.2.5), encoded by 1423781_._3_._peg_._423 or 1423781_._3_._peg_._424 or 1423781_._3_._peg_._425.
- ATP + N-Pantothenoylcysteine ⇌ ADP + H+ + (R)-4'-Phosphopantothenoyl-L-cysteine in the cytosol. ATP:pantothenate 4'-phosphotransferase (EC 2.7.1.33), encoded by 1423781_._3_._peg_._888 or 1423781_._3_._peg_._889.
- H+ + (R)-4'-Phosphopantothenoyl-L-cysteine → CO2 + Phosphopantetheine in the cytosol. N-[(R)-4'-Phosphopantothenoyl]-L-cysteine carboxy-lyase (EC 4.1.1.36), encoded by (1423781_._3_._peg_._423 or 1423781_._3_._peg_._424 or 1423781_._3_._peg_._425) and (1423781_._3_._peg_._423 or 1423781_._3_._peg_._424 or 1423781_._3_._peg_._425).
- ATP + Phosphopantetheine ⇌ PPi + Dephospho-CoA in the cytosol. ATP:pantetheine-4'-phosphate adenylyltransferase (EC 2.7.7.3), encoded by 1423781_._3_._peg_._2285.
- ATP + Dephospho-CoA → ADP + CoA + H+ in the cytosol. ATP:dephospho-CoA 3'-phosphotransferase (EC 2.7.1.24), encoded by 1423781_._3_._peg_._516.
- ATP + Pantetheine ⇌ ADP + H+ + Phosphopantetheine in the cytosol. ATP:pantothenate 4'-phosphotransferase (EC 2.7.1.33, 2.7.1.34), encoded by 1423781_._3_._peg_._888 or 1423781_._3_._peg_._889.
- 2 H+ + Phosphopantetheine + apo-ACP → H2O + ACP in the cytosol. [Acyl-carrier-protein] 4'-pantetheine-phosphohydrolase (EC 3.1.4.14), no gene assigned.
- ATP + L-Cysteine + 4-phosphopantothenate → PPi + AMP + 2 H+ + (R)-4'-Phosphopantothenoyl-L-cysteine in the cytosol. (R)-4'-Phosphopantothenate:L-cysteine ligase (EC 6.3.2.5, 6.3.2.51), encoded by 1423781_._3_._peg_._423 or 1423781_._3_._peg_._424 or 1423781_._3_._peg_._425.
- H2O + 3-Methyl-2-oxobutanoate + 5-10-Methylenetetrahydrofolate ⇌ Tetrahydrofolate + 2-Dehydropantoate in the cytosol. 5,10-Methylenetetrahydrofolate:3-methyl-2-oxobutanoate hydroxymethyltransferase (EC 2.1.2.11), encoded by 1423781_._3_._peg_._1497.

Genes: 1423781_._3_._peg_._423, 1423781_._3_._peg_._424, 1423781_._3_._peg_._425, 1423781_._3_._peg_._516, 1423781_._3_._peg_._2285, 1423781_._3_._peg_._888, 1423781_._3_._peg_._889, 1423781_._3_._peg_._1497